BiGGr 562_50567: Purine metabolism
Organism: Escherichia coli (genome 562.50567)
3 reactions and 2 genes.
The model file names no subsystems; reactions are grouped by the subsystem or pathway that their identifiers have in BiGG, VMH, KEGG or MetaCyc, so a group may be only a fragment of its pathway.

- GTP(4-) -> 3',5'-cyclic GMP(1-) + diphosphate(3-) in the cytosol. guanylate cyclase (EC 4.6.1.1, 4.6.1.2), no gene assigned. Rhea 13665.
- guanosine 3'-diphosphate 5'-triphosphate(7-) + H2O -> hydron + phosphate + guanosine 3',5'-bis(diphosphate)(6-) in the cytosol. guanosine-5'-triphosphate,3'-diphosphate diphosphatase (EC 3.6.1.11, 3.6.1.40), encoded by DKLOCOCN_05161. Rhea 13073.
- guanine + H2O + hydron -> ammonium + 7H-xanthine in the cytosol. guanine deaminase (EC 3.5.4.3), encoded by DKLOCOCN_01242.

Genes: DKLOCOCN_01242, DKLOCOCN_05161